Phenylobacterium-zucineum (paromita98/RECONSTRUCTION-OF-GENOME-SCALE-METABOLIC-MODEL): 10-trans-heptadecenoyl-CoA degradation (reductase-dependent, yeast)
Organism: Phenylobacterium zucineum
29 reactions and 4 genes.

reaction | equation | compartment | EC | gene rule | PMID
Succinyl-CoA:acetyl-CoA C-acyltransferase | CoA + 3-Oxoadipyl-CoA → Acetyl-CoA + Succinyl-CoA | cytosol | 2.3.1.9, 2.3.1.16 | NC_011144_1_3651537_3652730 or NC_011144_1_438649_439815 | -
acetyl-CoA:propanoyl-CoA 2-C-acetyltransferase | Acetyl-CoA + Propionyl-CoA ⇌ CoA + 2-Methylacetoacetyl-CoA | cytosol | 2.3.1.9, 2.3.1.16 | NC_011144_1_3651537_3652730 or NC_011144_1_438649_439815 | -
butanoyl-CoA:acetyl-CoA C-butanoyltransferase | Acetyl-CoA + Butyryl-CoA ⇌ CoA + 3-Oxohexanoyl-CoA | cytosol | 2.3.1.9, 2.3.1.16 | NC_011144_1_3651537_3652730 or NC_011144_1_438649_439815 | -
Octanoyl-CoA:acetyl-CoA C-acyltransferase | Acetyl-CoA + Octanoyl-CoA ⇌ CoA + 3-Oxodecanoyl-CoA | cytosol | 2.3.1.9, 2.3.1.16 | NC_011144_1_3651537_3652730 or NC_011144_1_438649_439815 | -
myristoyl-CoA:acetylCoA C-myristoyltransferase | Acetyl-CoA + Myristoyl-CoA ⇌ CoA + 3-Oxopalmitoyl-CoA | cytosol | 2.3.1.9, 2.3.1.16 | NC_011144_1_3651537_3652730 or NC_011144_1_438649_439815 | -
Decanoyl-CoA:acetyl-CoA C-acyltransferase | Acetyl-CoA + Decanoyl-CoA ⇌ CoA + 3-Oxododecanoyl-CoA | cytosol | 2.3.1.9, 2.3.1.16 | NC_011144_1_3651537_3652730 or NC_011144_1_438649_439815 | -
Hexanoyl-CoA:acetyl-CoA C-acyltransferase | Acetyl-CoA + Hexanoyl-CoA ⇌ CoA + 3-Oxooctanoyl-CoA | cytosol | 2.3.1.9, 2.3.1.16 | NC_011144_1_3651537_3652730 or NC_011144_1_438649_439815 | -
rxn03796 | CoA + Benzoyl acetyl-CoA ⇌ H+ + Acetyl-CoA + Benzoyl-CoA | cytosol | 2.3.1.9, 2.3.1.16 | NC_011144_1_3651537_3652730 or NC_011144_1_438649_439815 | -
Acyl-CoA:acetyl-CoA C-acyltransferase | Acetyl-CoA + Acyl-CoA ⇌ CoA + 3-Oxoacyl-CoA | cytosol | 2.3.1.9, 2.3.1.16 | NC_011144_1_3651537_3652730 or NC_011144_1_438649_439815 | -
Lauroyl-CoA:acetyl-CoA C-acyltransferase | Acetyl-CoA + Lauroyl-CoA ⇌ CoA + 3-Oxotetradecanoyl-CoA | cytosol | 2.3.1.9, 2.3.1.16 | NC_011144_1_3651537_3652730 or NC_011144_1_438649_439815 | -
rxn07681 | Acetyl-CoA + OPC6-CoA ⇌ CoA + 3-Oxo-OPC8-CoA | cytosol | 2.3.1.9, 2.3.1.16 | NC_011144_1_3651537_3652730 or NC_011144_1_438649_439815 | -
rxn07685 | Acetyl-CoA + OPC4-CoA ⇌ CoA + 3-Oxo-OPC6-CoA | cytosol | 2.3.1.9, 2.3.1.16 | NC_011144_1_3651537_3652730 or NC_011144_1_438649_439815 | -
rxn07689 | Acetyl-CoA + (+)-7-Isojasmonic acid CoA ⇌ CoA + 3-Oxo-OPC4-CoA | cytosol | 2.3.1.9, 2.3.1.16 | NC_011144_1_3651537_3652730 or NC_011144_1_438649_439815 | -
rxn07727 | Acetyl-CoA + (4Z,7Z,10Z,13Z,16Z,19Z)-Docosahexaenoyl-CoA ⇌ CoA + (6Z,9Z,12Z,15Z,18Z,21Z)-3-Oxotetracosahexa-6,9,12,15,18,21-enoyl-CoA | cytosol | 2.3.1.9, 2.3.1.16 | NC_011144_1_3651537_3652730 or NC_011144_1_438649_439815 | -
rxn07743 | Acetyl-CoA + (4Z,7Z,10Z,13Z,16Z)-Docosapentaenoyl-CoA ⇌ CoA + (6Z,9Z,12Z,15Z,18Z)-3-Oxotetracosapenta-6,9,12,15,18-enoyl-CoA | cytosol | 2.3.1.9, 2.3.1.16 | NC_011144_1_3651537_3652730 or NC_011144_1_438649_439815 | -
7-methyl-3-oxo-6-octenoyl-CoA:acetyl-CoA C-acyltransferase | CoA + 7-Methyl-3-oxo-6-octenoyl-CoA ⇌ Acetyl-CoA + 5-Methylhex-4-enoyl-CoA | cytosol | 2.3.1.9, 2.3.1.16 | NC_011144_1_3651537_3652730 or NC_011144_1_438649_439815 | -
3-methylcrotonyl-CoA:acetyl-CoA C-acyltransferase | CoA + 5-Methyl-3-oxo-4-hexenoyl-CoA ⇌ H+ + Acetyl-CoA + Dimethylacryloyl-CoA | cytosol | 2.3.1.9, 2.3.1.16 | NC_011144_1_3651537_3652730 or NC_011144_1_438649_439815 | -
3-cis-Dodecenoyl-CoA delta3-cis-delta2-trans-isomerase | (3Z)-Dodecenoyl-CoA ⇌ H+ + (2E)-Dodecenoyl-CoA | cytosol | 5.3.3.8 | NC_011144_1_3649514_3651364 | -
cis,cis-3,6-Dodecadienoyl-CoA delta3-cis-delta2-trans-isomerase | cis,cis-3,6-Dodecadienoyl-CoA ⇌ trans,cis-Lauro-2,6-dienoyl-CoA | cytosol | 5.3.3.8 | NC_011144_1_3649514_3651364 | -
acetyl-CoA C-acyltransferase, putative / 3-ketoacyl-CoA thiolase, putative | CoA + 3alpha,7alpha-Dihydroxy-5beta-24-oxocholestanoyl-CoA → Propionyl-CoA + Chenodeoxyglycocholoyl-CoA | cytosol | 2.3.1.9, 2.3.1.16 | NC_011144_1_3651537_3652730 or NC_011144_1_438649_439815 | -
hexadecenoyl-coa cis-trans isomerization | Hexadecenoyl-CoA → H+ + (2E)-Hexadecenoyl-CoA | cytosol | 5.3.3.8 | NC_011144_1_3649514_3651364 | -
3-ketoacyl-CoA thiolase | CoA + 3-Oxostearoyl-CoA → H+ + Acetyl-CoA + Palmitoyl-CoA | cytosol | 2.3.1.9, 2.3.1.16 | NC_011144_1_3651537_3652730 or NC_011144_1_438649_439815 | -
acyl-CoA oxidase (hexadecanoyl-CoA), peroxisomal | O2 + Palmitoyl-CoA → H2O2 + (2E)-Hexadecenoyl-CoA | cytosol | 1.3.3.6 | NC_011144_1_287125_285953 | -
Octadecenoyl-coa cis-trans isomerization | Octadecenoyl-CoA → (2E)-Octadecenoyl-CoA | cytosol | 5.3.3.8 | NC_011144_1_3649514_3651364 | -
tetradecenoyl-coa cis-trans isomerization | Tetradecenoyl-CoA → H+ + (2E)-Tetradecenoyl-CoA | cytosol | 5.3.3.8 | NC_011144_1_3649514_3651364 | -
acyl-CoA oxidase (octadecanoyl-CoA), peroxisomal | H+ + O2 + strcoa → H2O2 + (2E)-Octadecenoyl-CoA | cytosol | 1.3.3.6 | NC_011144_1_287125_285953 | -
acyl-CoA oxidase | O2 + Myristoyl-CoA → H2O2 + (2E)-Tetradecenoyl-CoA | cytosol | 1.3.3.6 | NC_011144_1_287125_285953 | -
acyl-CoA oxidase (dodecanoyl-CoA), peroxisomal | O2 + Lauroyl-CoA → H2O2 + (2E)-Dodecenoyl-CoA | cytosol | 1.3.3.6 | NC_011144_1_287125_285953 | -
acyl-CoA oxidase (decanoyl-CoA), peroxisomal | O2 + Decanoyl-CoA → H2O2 + (2E)-Decenoyl-CoA | cytosol | 1.3.3.6 | NC_011144_1_287125_285953 | -